De Novo Triacylglycerol Biosynthesis TG(21:0/15:0/8:0) (SMP0104657, PW105698)

Organism: Rattus norvegicus
Category: Metabolic

Summary
A triglyceride (TG, triacylglycerol, TAG, or triacylglyceride) is an ester derived from glycerol and three fatty acids. Triglycerides are the main constituents of body fat in humans and other animals, as well as vegetable fat. They are also present in the blood to enable the bidirectional transference of adipose fat and blood glucose from the liver, and are a major component of human skin oils (Wikipedia). De novo biosynthesis of triglycerides is also known as the phosphatidic acid pathway, and it is mainly associated with the liver and adipose tissue. All membrane-localized enzymes are coloured dark green in the image. First, dihydroxyacetone phosphate (or glycerone phosphate) from glycolysis is used by the cytosolic enzyme glycerol-3-phosphate dehydrogenase [NAD(+)] to synthesize sn-glycerol 3-phosphate. Second, the mitochondrial outer membrane enzyme glycerol-3-phosphate acyltransferase esterifies an acyl-group to the sn-1 position of sn-glycerol 3-phosphate to form 1-acyl-sn-glycerol 3-phosphate (lysophosphatidic acid or LPA). The next three steps are localized to the endoplasmic reticulum membrane. The enzyme 1-acyl-sn-glycerol-3-phosphate acyltransferase converts LPA into phosphatidic acid (1,2-diacyl-sn-glycerol 3-phosphate) by esterifying an acyl-group to the sn-2 position of the glycerol backbone. Next, magnesium-dependent phosphatidate phosphatase catalyzes the conversion of phosphatidic acid into diacylglycerol. Last, the enzyme diacylglycerol O-acyltransferase synthesizes triacylglycerol from diacylglycerol and a fatty acyl-CoA.

Reactions and transport
1. NADH + Dihydroxyacetone phosphate + Hydrogen Ion => NAD + Glycerol 3-phosphate; enzyme: Glycerol-3-phosphate dehydrogenase [NAD(+)], cytoplasmic (Gpd1l)
2. Heneicosanoyl-CoA + Glycerol 3-phosphate => Coenzyme A + LPA(21:0/0:0); enzyme: Glycerol-3-phosphate acyltransferase 2, mitochondrial (Gpat2)
3. Transport: LPA(21:0/0:0) [Mitochondrial Outer Membrane] => LPA(21:0/0:0) [Endoplasmic Reticulum Membrane]
4. LPA(21:0/0:0) + Pentadecanoyl-CoA => Coenzyme A + PA(21:0/15:0); enzyme: 1-acylglycerol-3-phosphate O-acyltransferase 1
5. Water + PA(21:0/15:0) => DG(21:0/15:0/0:0) + Phosphate; enzyme: Lipin 2
6. DG(21:0/15:0/0:0) + Octanoyl-CoA => Coenzyme A + TG(21:0/15:0/8:0); enzyme: Diacylglycerol O-acyltransferase (Dgat1)

Linked pathways
Glycolysis via Dihydroxyacetone phosphate

Proteins
Glycerol-3-phosphate dehydrogenase [NAD(+)] (Gpd1l, D3ZAP9); Glycerol-3-phosphate acyltransferase 2, mitochondrial (Gpat2, D3ZI76); 1-acylglycerol-3-phosphate O-acyltransferase 1; Lipin 2; Diacylglycerol O-acyltransferase 1 (Dgat1, Q9ERM3)

Metabolites
Coenzyme A; DG(21:0/15:0/0:0); Dihydroxyacetone phosphate; Glycerol 3-phosphate; Heneicosanoyl-CoA; Hydrogen Ion; LPA(21:0/0:0); NAD; NADH; Octanoyl-CoA; PA(21:0/15:0); Pentadecanoyl-CoA; Phosphate; TG(21:0/15:0/8:0); Water